4_gapfilling_aucome (AuReMe/MeneVal), a genome-scale metabolic model of an organism or community that the file does not name: subsystems with one or two reactions (part 1 of 6)

L-carnitine degradation III
- (S)-malate + NAD+ -> pyruvate + CO2 + NADH in the cytosol. NAD-dependent malic enzyme, encoded by c1912.

L-malate degradation II
- (S)-malate + NAD+ -> pyruvate + CO2 + NADH in the cytosol. NAD-dependent malic enzyme, encoded by c1912.

glycerol-3-phosphate shuttle
- glycerone phosphate + H+ + NADH -> sn-glycerol 3-phosphate + NAD+ in the cytosol. sn-Glycerol-3-phosphate:NAD+ 2-oxidoreductase, encoded by c4430.
- an electron-transfer quinone + sn-glycerol 3-phosphate -> an electron-transfer quinol + glycerone phosphate in the cytosol. Aerobic glycerol-3-phosphate dehydrogenase, encoded by (c2784) or (c2782) or (c2783) or (c4203).

phosphatidate biosynthesis (yeast)
- glycerone phosphate + H+ + NADH -> sn-glycerol 3-phosphate + NAD+ in the cytosol. sn-Glycerol-3-phosphate:NAD+ 2-oxidoreductase, encoded by c4430.

D-malate degradation
- (R)-malate + NAD+ -> pyruvate + NADH + CO2 in the cytosol. (R)-Malate:NAD+ oxidoreductase (decarboxylating), encoded by c2207.

quinate degradation I
- L-quinate + a quinone -> a quinol + 3-dehydroquinate in the cytosol. NAD(P)+-independent quinate dehydrogenase, encoded by c2087.
- 3-dehydroquinate <-> 3-dehydroshikimate + H2O in the cytosol. 3-dehydroquinate dehydratase, encoded by c2088.

anthranilate degradation I (aerobic)
- anthranilate + dioxygen + NAD(P)H + 3 H+ -> catechol + CO2 + ammonium + NAD(P)+ in the cytosol. Anthranilate,NADH:oxygen oxidoreductase (1,2-hydroxylating,, encoded by c3075.

2-nitrobenzoate degradation II
- anthranilate + dioxygen + NAD(P)H + 3 H+ -> catechol + CO2 + ammonium + NAD(P)+ in the cytosol. Anthranilate,NADH:oxygen oxidoreductase (1,2-hydroxylating,, encoded by c3075.

aerobactin biosynthesis
- L-lysine + NADPH + dioxygen -> N6-hydroxy-L-lysine + NADP+ + H2O in the cytosol. L-lysine,NADPH:oxygen oxidoreductase (6-hydroxylating), encoded by c3624.

photosynthesis light reactions
- NADP+ + H+ + 2 a reduced ferredoxin [iron-sulfur] cluster <-> 2 an oxidized ferredoxin [iron-sulfur] cluster + NADPH in the extracellular. Ferredoxin--NADP reductase, encoded by c4876.
- a reduced plastocyanin [cytosol] + an oxidized ferredoxin [iron-sulfur] cluster [extracellular] + hν [cytosol] -> an oxidized plastocyanin [cytosol] + a reduced ferredoxin [iron-sulfur] cluster [extracellular]. RXN-15479, encoded by c2067.

NADPH to cytochrome c oxidase via plastocyanin
- NADP+ + H+ + 2 a reduced ferredoxin [iron-sulfur] cluster <-> 2 an oxidized ferredoxin [iron-sulfur] cluster + NADPH in the extracellular. Ferredoxin--NADP reductase, encoded by c4876.
- dioxygen [extracellular] + 8 H+ [extracellular] + 4 a reduced plastocyanin [cytosol] -> 4 H+ [cytosol] + 4 an oxidized plastocyanin [cytosol] + 2 H2O [extracellular]. RXN1YI0-22, encoded by (c1733) or (c5414).

formate oxidation to CO2
- formate + NAD+ <-> CO2 + NADH in the cytosol. Formate:NAD+ oxidoreductase, encoded by (c5623) or (c5625) or (c5624) or (c1115) or (c4394) or (c1906) or (c4843) or (c1930) or (c1042) or (c4847) or (c1907) or (c4842).

oxalate degradation III
- formate + NAD+ <-> CO2 + NADH in the cytosol. Formate:NAD+ oxidoreductase, encoded by (c5623) or (c5625) or (c5624) or (c1115) or (c4394) or (c1906) or (c4843) or (c1930) or (c1042) or (c4847) or (c1907) or (c4842).
- H+ + oxalyl-CoA -> CO2 + formyl-CoA in the cytosol. Probable oxalyl-CoA decarboxylase, encoded by c2909.

oxalate degradation VI
- formate + NAD+ <-> CO2 + NADH in the cytosol. Formate:NAD+ oxidoreductase, encoded by (c5623) or (c5625) or (c5624) or (c1115) or (c4394) or (c1906) or (c4843) or (c1930) or (c1042) or (c4847) or (c1907) or (c4842).
- H+ + oxalyl-CoA -> CO2 + formyl-CoA in the cytosol. Probable oxalyl-CoA decarboxylase, encoded by c2909.

reductive acetyl coenzyme A pathway II (autotrophic methanogens)
- carbon monoxide + H2O + 2 an oxidized ferredoxin [iron-sulfur] cluster <-> CO2 + 2 a reduced ferredoxin [iron-sulfur] cluster + 2 H+ in the cytosol. carbon-monoxide dehydrogenase (ferredoxin), encoded by (c1006) or (c3446).
- H2O + 2 an oxidized ferredoxin [iron-sulfur] cluster + a formylmethanofuran <-> 2 a reduced ferredoxin [iron-sulfur] cluster + a methanofuran + CO2 + H+ in the cytosol. formylmethanofuran dehydrogenase, encoded by c2068.

carbon tetrachloride degradation II
- carbon monoxide + H2O + 2 an oxidized ferredoxin [iron-sulfur] cluster <-> CO2 + 2 a reduced ferredoxin [iron-sulfur] cluster + 2 H+ in the cytosol. carbon-monoxide dehydrogenase (ferredoxin), encoded by (c1006) or (c3446).
- formate + NADP+ <-> CO2 + NADPH in the cytosol. Formate:NADP+ oxidoreductase, encoded by c3456.

hydrogen production VI
- carbon monoxide + H2O + 2 an oxidized ferredoxin [iron-sulfur] cluster <-> CO2 + 2 a reduced ferredoxin [iron-sulfur] cluster + 2 H+ in the cytosol. carbon-monoxide dehydrogenase (ferredoxin), encoded by (c1006) or (c3446).
- H2 + 2 an oxidized ferredoxin [iron-sulfur] cluster <-> 2 a reduced ferredoxin [iron-sulfur] cluster + 2 H+ in the cytosol. Hydrogenase-2, encoded by (c3284) or (c3731) or (c3280) or (c3734) or (c3279) or (c3281) or (c3269) or (c1114) or (c1113).

L-valine degradation III (oxidative Stickland reaction)
- L-valine + 2-oxoglutarate <-> L-glutamate + 3-methyl-2-oxobutanoate in the cytosol. Branched-chain amino acid aminotransferase, encoded by c4692.
- 3-methyl-2-oxobutanoate + CoA + 2 an oxidized ferredoxin [iron-sulfur] cluster <-> isobutanoyl-CoA + CO2 + 2 a reduced ferredoxin [iron-sulfur] cluster + H+ in the cytosol. 2-ketoisovalerate ferredoxin reductase, encoded by c2747.

uracil degradation I (reductive)
- 5,6-dihydrouracil + NADP+ <-> uracil + NADPH + H+ in the cytosol. 5,6-Dihydrouracil:NADP+ oxidoreductase, encoded by c2680.
- H2O + 5,6-dihydrouracil <-> H+ + 3-ureidopropanoate in the cytosol. 5,6-Dihydrouracil amidohydrolase, encoded by c3451.

benzoyl-CoA degradation II (anaerobic)
- 2 ATP + 2 H2O + benzoyl-CoA + 2 a reduced ferredoxin [iron-sulfur] cluster -> cyclohex-1,5-diene-1-carbonyl-CoA + 2 ADP + 2 phosphate + 2 an oxidized ferredoxin [iron-sulfur] cluster in the cytosol. benzoyl-CoA reductase, encoded by (c5417) or (c5418).

benzoyl-CoA degradation III (anaerobic)
- 2 ATP + 2 H2O + benzoyl-CoA + 2 a reduced ferredoxin [iron-sulfur] cluster -> cyclohex-1,5-diene-1-carbonyl-CoA + 2 ADP + 2 phosphate + 2 an oxidized ferredoxin [iron-sulfur] cluster in the cytosol. benzoyl-CoA reductase, encoded by (c5417) or (c5418).

tetrahydropteridine recycling
- a 4a-hydroxytetrahydropteridine -> a 6,7-dihydropteridine + H2O in the cytosol. L-Phenylalanine,tetrahydrobiopterin:oxygen oxidoreductase, encoded by c0863.
- a 6,7-dihydropteridine + NAD(P)H + H+ -> a 5,6,7,8-tetrahydropteridine + NAD(P)+ in the cytosol. Oxygen-insensitive NAD(P)H nitroreductase, encoded by (c3075) or (c0664).

nitrate reduction IV (dissimilatory)
- nitrate + 2 a reduced [NapC protein] + 2 H+ -> H2O + 2 an oxidized [NapC protein] + nitrite in the extracellular. Respiratory nitrate reductase 2, encoded by (c2745) or (c2287) or (c2739) or (c2741) or (c1132) or (c5067) or (c1898) or (c1897) or (c1899) or (c1688) or (c1685) or (c1687) or (c1686) or (c1900) or (c2744) or (c2746) or (c2743).
- nitrite + 8 H+ + 6 a reduced c-type cytochrome -> ammonium + 2 H2O + 6 an oxidized c-type cytochrome in the extracellular. Cytochrome c552 precursor, encoded by (c5068) or (c5066) or (c5067).

assimilatory sulfate reduction I
- 3'-phosphoadenylyl-sulfate + a reduced thioredoxin -> adenosine 3',5'-bisphosphate + an oxidized thioredoxin + sulfite + 2 H+ in the cytosol. Phosphoadenosine phosphosulfate reductase, encoded by (c2485) or (c3321).
- sulfite + 3 NADPH + 5 H+ -> hydrogen sulfide + 3 H2O + 3 NADP+ in the cytosol. Sulfite reductase [NADPH], encoded by (c3322) or (c3323).

ascorbate glutathione cycle
- 2 monodehydroascorbate radical -> L-ascorbate + dehydroascorbate + 2 H+ in the cytosol. rxn02280, no gene assigned.
- dehydroascorbate + 2 glutathione -> L-ascorbate + glutathione disulfide in the cytosol. Glutaredoxin 1, encoded by c0982.

coenzyme B/coenzyme M regeneration I (methanophenazine-dependent)
- CoB-CoM heterodisulfide + dihydromethanophenazine -> coenzyme B + coenzyme M + methanophenazine in the cytosol. Coenzyme B:coenzyme M:methanophenazine oxidoreductase, encoded by c0423.

fructose degradation
- ATP + β-D-fructofuranose 1-phosphate -> H+ + ADP + β-D-fructose 1,6-bisphosphate in the cytosol. 1-phosphofructokinase, encoded by c2703.

L-lysine degradation XI (mammalian)
- L-2-aminoadipate + 2-oxoglutarate <-> L-glutamate + 2-oxoadipate in the cytosol. L-2-Aminoadipate:2-oxoglutarate aminotransferase, encoded by (c1863) or (c2548) or (c2916) or (c0688) or (c2148) or (c3828) or (c3224) or (c0853) or (c4134) or (c3210) or (c0189) or (c2831).
- 2-oxoadipate + NAD+ + CoA -> CO2 + NADH + glutaryl-CoA in the cytosol. Putative 2-oxoglutarate dehydrogenase, encoded by (c0803) or (c0804) or (c5035).

L-lysine degradation II (L-pipecolate pathway)
- L-2-aminoadipate + 2-oxoglutarate <-> L-glutamate + 2-oxoadipate in the cytosol. L-2-Aminoadipate:2-oxoglutarate aminotransferase, encoded by (c1863) or (c2548) or (c2916) or (c0688) or (c2148) or (c3828) or (c3224) or (c0853) or (c4134) or (c3210) or (c0189) or (c2831).
- 2-oxoadipate + NAD+ + CoA -> CO2 + NADH + glutaryl-CoA in the cytosol. Putative 2-oxoglutarate dehydrogenase, encoded by (c0803) or (c0804) or (c5035).

L-lysine degradation V
- L-2-aminoadipate + 2-oxoglutarate <-> L-glutamate + 2-oxoadipate in the cytosol. L-2-Aminoadipate:2-oxoglutarate aminotransferase, encoded by (c1863) or (c2548) or (c2916) or (c0688) or (c2148) or (c3828) or (c3224) or (c0853) or (c4134) or (c3210) or (c0189) or (c2831).

phosphopantothenate biosynthesis III (archaebacteria)
- 5,10-methylene-tetrahydromethanopterin + 3-methyl-2-oxobutanoate + H2O -> 2-dehydropantoate + tetrahydromethanopterin in the cytosol. 3-methyl-2-oxobutanoate hydroxymethyltransferase, encoded by c0165.
- H+ + 2-dehydropantoate + NADPH -> (R)-pantoate + NADP+ in the cytosol. 2-dehydropantoate 2-reductase, encoded by c0536.

2-amino-3-carboxymuconate semialdehyde degradation to glutaryl-CoA
- 2-oxoadipate + NAD+ + CoA -> CO2 + NADH + glutaryl-CoA in the cytosol. Putative 2-oxoglutarate dehydrogenase, encoded by (c0803) or (c0804) or (c5035).

2-oxobutanoate degradation II
- 2-oxobutanoate + 2 an oxidized ferredoxin [iron-sulfur] cluster + CoA <-> propanoyl-CoA + 2 a reduced ferredoxin [iron-sulfur] cluster + CO2 + H+ in the cytosol. 2-ketobutyrate synthase, encoded by c2747.

ubiquinol-9 biosynthesis (eukaryotic)
- S-adenosyl-L-methionine + 3-demethylubiquinol-9 -> ubiquinol-9 + S-adenosyl-L-homocysteine + H+ in the cytosol. 3-demethylubiquinone-9 3-methyltransferase, encoded by c2774.
- all-trans-nonaprenyl diphosphate + 4-Hydroxybenzoate -> 4-hydroxy-3-nonaprenylbenzoate + diphosphate in the cytosol. solanesyl-diphosphate:4-hydroxybenzoate nonaprenyltransferase, encoded by c5010.

cyclopropane fatty acid (CFA) biosynthesis
- S-adenosyl-L-methionine + a [phospholipid] cis-olefinic fatty acid -> a [phospholipid] fatty acid containing cyclopropane + S-adenosyl-L-homocysteine + H+ in the cytosol. Cyclopropane-fatty-acyl-phospholipid synthase, encoded by c2055.

cis-vaccenate biosynthesis
- a palmitoleoyl-[acp] + a malonyl-[acp] + H+ -> an (11Z)-3-oxooctadec-11-enoyl-[acp] + CO2 + a soluble [acyl-carrier protein] in the cytosol. (Z)-hexadec-11-enoyl-[acyl-carrier protein]:malonyl-[acyl-carrier protein] C-acyltransferase (decarboxylating), encoded by c1365.

peptidoglycan biosynthesis III (mycobacteria)
- decaprenyl-diphospho-N-acetylmuramoyl-pentapeptide + UDP-N-acetyl-α-D-glucosamine -> H+ + decaprenyl-pyrophosphoryl-(N-acetylglucosamine)-N-acetylmuramyl-(pentapeptide) + UDP in the cytosol. RXN-11029, encoded by c0108.
- 2 ditrans,octacis-undecaprenyldiphospho-[(N-acetyl-β-D-glucosaminyl)-(1,4)-]-N-acetyl-α-D-muramoyl-L-alanyl-γ-D-glutamyl-meso-2,6-diaminopimeloyl-D-alanyl-D-alanine -> di-trans,octa-cis-undecaprenyl diphosphate + ditrans,octacis-undecaprenyldiphospho-[(N-acetyl-β-D-glucosaminyl)-(1,4)-]-N-acetyl-α-D-muramoyl-L-alanyl-γ-D-glutamyl-meso-2,6-diaminopimeloyl-D-alanyl-D-alanine in the cytosol. Peptidoglycan synthetase ftsI precursor, encoded by (c0102) or (c4166) or (c0183) or (c3968) or (c3042).

heparan sulfate biosynthesis
- UDP-N-acetyl-α-D-glucosamine + a 3-O-[β-D-GlcA-(1→3)-α-D-GlcNAc-(1→4)-β-D-GlcA-(1→3)-β-D-Gal-(1→3)-β-D-Gal-(1→4)-β-D-Xyl]-L-seryl-[protein] -> H+ + a 3-O-[α-D-GlcNAc-(1→4)-β-D-GlcA-(1→3)-α-D-GlcNAc-(1→4)-β-D-GlcA-(1→3)-β-D-Gal-(1→3)-β-D-Gal-(1→4)-β-D-Xyl]-L-seryl-[protein] + UDP in the cytosol. UDP-N-acetyl-D-glucosamine:beta-D-glucuronosyl-(1->4)-N-acetyl-alpha-D-glucosaminyl-proteoglycan 4-alpha-N-acetylglucosaminyltransferase, encoded by c1118.

protein O-mannosylation II (mammals, core M1 and core M2)
- GDP-α-D-mannose + a dolichyl phosphate -> a dolichyl β-D-mannosyl phosphate + GDP in the cytosol. GDP-Man:DolP mannosyltransferase, encoded by c2799.

protein O-mannosylation III (mammals, core M3)
- GDP-α-D-mannose + a dolichyl phosphate -> a dolichyl β-D-mannosyl phosphate + GDP in the cytosol. GDP-Man:DolP mannosyltransferase, encoded by c2799.

protein N-glycosylation initial phase (eukaryotic)
- GDP-α-D-mannose + a dolichyl phosphate -> a dolichyl β-D-mannosyl phosphate + GDP in the cytosol. GDP-Man:DolP mannosyltransferase, encoded by c2799.

protein O-mannosylation I (yeast)
- GDP-α-D-mannose + a dolichyl phosphate -> a dolichyl β-D-mannosyl phosphate + GDP in the cytosol. GDP-Man:DolP mannosyltransferase, encoded by c2799.

plastoquinol-9 biosynthesis II
- all-trans-nonaprenyl diphosphate + 4-Hydroxybenzoate -> 4-hydroxy-3-nonaprenylbenzoate + diphosphate in the cytosol. solanesyl-diphosphate:4-hydroxybenzoate nonaprenyltransferase, encoded by c5010.
- 4-hydroxy-3-nonaprenylbenzoate + H+ -> 2-nonaprenylphenol + CO2 in the cytosol. Phenylacrylic acid decarboxylase, encoded by c4790.

streptomycin biosynthesis
- scyllo-inosose + L-glutamine <-> 1-amino-1-deoxy-scyllo-inositol + 2-oxoglutaramate in the cytosol. L-Glutamine:2,4,6/3,5-pentahydroxycyclohexanone aminotransferase, encoded by c2795.
- α-D-glucopyranose 1-phosphate <-> D-glucopyranose 6-phosphate in the cytosol. Phosphoglucomutase, encoded by (c0775) or (c3932).

glycerol degradation V
- glycerol + NAD+ <-> H+ + dihydroxyacetone + NADH in the cytosol. Glycerol dehydrogenase, encoded by c4904.
- phosphoenolpyruvate + dihydroxyacetone -> pyruvate + glycerone phosphate in the cytosol. Phosphoenolpyruvate:glycerone phosphotransferase, encoded by c1656.

tRNA splicing I
- a 2'-phospho-[ligated tRNA] + NAD+ -> a spliced tRNA + ADP ribose 1'',2''-cyclic phosphate + nicotinamide in the cytosol. 2'-phospho-[ligated tRNA]:NAD+ phosphotransferase, encoded by predicted_ECIAI1_4548_vs_AE014075.1.

NAD biosynthesis III (from nicotinamide)
- H+ + β-nicotinamide D-ribonucleotide + ATP -> NAD+ + diphosphate in the cytosol. ATP:nicotinamide-nucleotide adenylyltransferase, encoded by (c5030) or (c5475).

NAD salvage pathway IV (from nicotinamide riboside)
- H+ + β-nicotinamide D-ribonucleotide + ATP -> NAD+ + diphosphate in the cytosol. ATP:nicotinamide-nucleotide adenylyltransferase, encoded by (c5030) or (c5475).

lipid A-core biosynthesis (P. gingivalis)
- sn-glycerol 3-phosphate + CTP + H+ -> CDP-glycerol + diphosphate in the cytosol. Putative glycerol-3-phosphate cytidyltransferase, encoded by c3696.

malonate decarboxylase activation
- 3'-dephospho-CoA + ATP -> 2'-(5''-triphospho-α-D-ribosyl)-3'-dephospho-CoA + adenine in the cytosol. 2-(5''-triphosphoribosyl)-3'-dephosphocoenzyme-A synthase, encoded by c0701.

L-selenocysteine biosynthesis II (archaea and eukaryotes)
- H2O + selenide + ATP -> selenophosphate + phosphate + AMP in the cytosol. Selenide,water dikinase, encoded by c2167.
- L-serine + a tRNAsec + ATP -> an L-seryl-[tRNAsec] + diphosphate + AMP in the cytosol. Seryl-tRNA synthetase, encoded by c1030.

quinate degradation II
- L-quinate + NAD(P)+ -> 3-dehydroquinate + NAD(P)H + H+ in the cytosol. Quinate:NAD+ 5-oxidoreductase, encoded by c2087.
- 3-dehydroquinate <-> 3-dehydroshikimate + H2O in the cytosol. 3-dehydroquinate dehydratase, encoded by c2088.

gallate biosynthesis
- 3-dehydroquinate <-> 3-dehydroshikimate + H2O in the cytosol. 3-dehydroquinate dehydratase, encoded by c2088.

3-dehydroquinate biosynthesis I
- H2O + phosphoenolpyruvate + D-erythrose 4-phosphate <-> 3-deoxy-D-arabino-heptulosonate 7-phosphate + phosphate in the cytosol. Phospho-2-dehydro-3-deoxyheptonate aldolase, Trp-sensitive, encoded by (c1220) or (c0830) or (c3122) or (c2100 and c1220) or (c2100).
- 3-deoxy-D-arabino-heptulosonate 7-phosphate -> 3-dehydroquinate + phosphate in the cytosol. 3-dehydroquinate synthase, encoded by c4159.

ketogenesis
- (R)-3-hydroxybutanoate + NAD+ <-> acetoacetate + NADH + H+ in the cytosol. (R)-3-Hydroxybutanoate:NAD+ oxidoreductase, encoded by c1187.
- 2 acetyl-CoA <-> CoA + acetoacetyl-CoA in the cytosol. Probable acetyl-CoA acetyltransferase, encoded by (c4792) or (c3441) or (c2887) or (c2767).

3-oxoadipate degradation
- succinyl-CoA + 3-oxoadipate -> succinate + 3-oxoadipyl-CoA in the cytosol. Succinyl-CoA:3-oxoadipate CoA-transferase, encoded by c2764.

mannosylglycerate biosynthesis I
- H2O + 2-O-(α-D-mannosyl)-3-phospho-D-glycerate -> 2-O-(α-D-mannosyl)-D-glycerate + phosphate in the cytosol. alpha-D-mannosyl-3-phosphoglycerate phosphohydrolase, encoded by c2373.

acyl carrier protein metabolism
- all holo-acyl carrier proteins + H2O -> 4'-phosphopantetheine + all apo-acyl carrier proteins + H+ in the cytosol. Acyl carrier protein phosphodiesterase, encoded by (c0514) or (c1839).
- all apo-acyl carrier proteins + CoA -> adenosine 3',5'-bisphosphate + all holo-acyl carrier proteins + H+ in the cytosol. 4'-phosphopantetheinyl transferase acpT, encoded by (c4268) or (c3087) or (c0668).

protein N-glycosylation processing phase (plants and animals)
- Glc3Man9GlcNAc2-[protein] + H2O -> Glc2Man9GlcNAc2-[protein] + β-D-glucopyranose in the cytosol. Glc3Man9NAc2 oligosaccharide glucosidase, encoded by c3838.

protein N-glycosylation processing phase (yeast)
- Glc3Man9GlcNAc2-[protein] + H2O -> Glc2Man9GlcNAc2-[protein] + β-D-glucopyranose in the cytosol. Glc3Man9NAc2 oligosaccharide glucosidase, encoded by c3838.

(1,4)-beta-D-xylan degradation
- a (1→4)-β-D-xylan + H2O -> a (1->4)-β-D-xylan oligosaccharide in the cytosol. 1,4-beta-xylan xylanohydrolase, encoded by c4641.

cellulose and hemicellulose degradation (cellulolosome)
- a (1→4)-β-D-xylan + H2O -> a (1->4)-β-D-xylan oligosaccharide in the cytosol. 1,4-beta-xylan xylanohydrolase, encoded by c4641.

arsenate detoxification II
- ATP [cytosol] + arsenous acid [cytosol] + H2O [cytosol] -> ADP [cytosol] + arsenous acid [extracellular] + phosphate [cytosol] + H+ [cytosol]. arsenite efflux via ATP hydrolysis, encoded by c1622.

arsenate detoxification III (mycothiol)
- ATP [cytosol] + arsenous acid [cytosol] + H2O [cytosol] -> ADP [cytosol] + arsenous acid [extracellular] + phosphate [cytosol] + H+ [cytosol]. arsenite efflux via ATP hydrolysis, encoded by c1622.

roxarsone degradation I
- ATP [cytosol] + arsenous acid [cytosol] + H2O [cytosol] -> ADP [cytosol] + arsenous acid [extracellular] + phosphate [cytosol] + H+ [cytosol]. arsenite efflux via ATP hydrolysis, encoded by c1622.

4-hydroxy-4-methyl-L-glutamate biosynthesis
- 4-hydroxy-4-methyl-2-oxoglutarate <-> 2 pyruvate in the cytosol. 4-hydroxy-4-methyl-2-ketoglutarate aldolase, encoded by c3870.

erythro-tetrahydrobiopterin biosynthesis I
- H2O + GTP -> H+ + formate + 7,8-dihydroneopterin 3'-triphosphate in the cytosol. GTP cyclohydrolase I, encoded by (c2688) or (c3360).
- 7,8-dihydroneopterin 3'-triphosphate -> (6R)-6-pyruvoyl-5,6,7,8-tetrahydropterin + triphosphate + H+ in the cytosol. Putative 6-pyruvoyl tetrahydrobiopterin synthase, encoded by c3324.

threo-tetrahydrobiopterin biosynthesis
- H2O + GTP -> H+ + formate + 7,8-dihydroneopterin 3'-triphosphate in the cytosol. GTP cyclohydrolase I, encoded by (c2688) or (c3360).
- 7,8-dihydroneopterin 3'-triphosphate -> (6R)-6-pyruvoyl-5,6,7,8-tetrahydropterin + triphosphate + H+ in the cytosol. Putative 6-pyruvoyl tetrahydrobiopterin synthase, encoded by c3324.

trans-4-hydroxy-L-proline degradation I
- (4R)-4-hydroxy-2-oxoglutarate <-> glyoxylate + pyruvate in the cytosol. 4-Hydroxy-2-oxoglutarate glyoxylate-lyase, encoded by c2263.

5-oxo-L-proline metabolism
- γ-L-glutamyl 5-phosphate -> 5-oxo-L-proline + phosphate + H+ in the cytosol. RXN-19022, no gene assigned.
- 5-oxo-L-proline + 2 H2O + ATP -> ADP + H+ + L-glutamate + phosphate in the cytosol. 5-Oxoproline amidohydrolase (ATP-hydrolysing), encoded by c0792.

gamma-glutamyl cycle
- 5-oxo-L-proline + 2 H2O + ATP -> ADP + H+ + L-glutamate + phosphate in the cytosol. 5-Oxoproline amidohydrolase (ATP-hydrolysing), encoded by c0792.
- glutathione + a proteinogenic amino acid -> an α-(γ-L-glutamyl)-L-amino acid + L-cysteinylglycine in the cytosol. Gamma-glutamyltranspeptidase precursor, encoded by c4236.

CMP-legionaminate biosynthesis I
- β-D-fructofuranose 6-phosphate + L-glutamine <-> D-glucosamine 6-phosphate + L-glutamate in the cytosol. Glucosamine--fructose-6-phosphate aminotransferase (isomerizing), encoded by c4654.
- D-glucosamine 6-phosphate <-> α-D-glucosamine 1-phosphate in the cytosol. D-Glucosamine 1-phosphate 1,6-phosphomutase, encoded by c3932.

superpathway of glycolysis and the Entner-Doudoroff pathway
- D-glucopyranose 6-phosphate + NADP+ -> 6-phospho D-glucono-1,5-lactone + NADPH + H+ in the cytosol. Glucose-6-phosphate 1-dehydrogenase, encoded by c2265.
- 6-phospho D-glucono-1,5-lactone + H2O -> H+ + D-gluconate 6-phosphate in the cytosol. 6-Phospho-D-glucono-1,5-lactone lactonohydrolase, encoded by (c4640) or (c0844).

PWY-8254
- cholate + NAD+ -> H+ + NADH + 3α,12α-dihydroxy-7-oxo-5β-cholan-24-oate in the cytosol. 7-alpha-hydroxysteroid dehydrogenase, encoded by c2011.
- chenodeoxycholate + NAD+ -> 7-oxolithocholate + NADH + H+ in the cytosol. chenodeoxycholate dehydrogenase, encoded by c2011.

8-amino-7-oxononanoate biosynthesis III
- H+ + L-alanine + pimeloyl-CoA -> CO2 + CoA + (8S)-8-amino-7-oxononanoate in the cytosol. 8-amino-7-oxononanoate synthase, encoded by (c3715) or (c0856).

molybdenum cofactor biosynthesis
- H2O [cytosol] + ATP [cytosol] + molybdate [extracellular] -> ADP [cytosol] + molybdate [cytosol] + phosphate [cytosol] + H+ [cytosol]. molybdate transport via ABC system, encoded by c0842.
- H+ + molybdopterin + ATP -> molybdopterin adenine dinucleotide + diphosphate in the cytosol. ATP:molybdopterin adenylyltransferase, encoded by c0013.

triethylamine degradation
- acetaldehyde + CoA + NAD+ <-> H+ + acetyl-CoA + NADH in the cytosol. acetaldehyde:NAD+ oxidoreductase (CoA-acetylating), encoded by (c4534 and c2980) or (c1705).

2-deoxy-D-ribose degradation I
- 2-deoxy-D-ribose 5-phosphate <-> acetaldehyde + D-glyceraldehyde 3-phosphate in the cytosol. Deoxyribose-phosphate aldolase, encoded by (c4827) or (c5465) or (c5466).
- acetaldehyde + CoA + NAD+ <-> H+ + acetyl-CoA + NADH in the cytosol. acetaldehyde:NAD+ oxidoreductase (CoA-acetylating), encoded by (c4534 and c2980) or (c1705).

2-hydroxypenta-2,4-dienoate degradation
- acetaldehyde + CoA + NAD+ <-> H+ + acetyl-CoA + NADH in the cytosol. acetaldehyde:NAD+ oxidoreductase (CoA-acetylating), encoded by (c4534 and c2980) or (c1705).

ethanol degradation I
- ethanol + NAD+ <-> acetaldehyde + NADH + H+ in the cytosol. Alcohol dehydrogenase, propanol-preferring, encoded by (c4828) or (c4524) or (c1705) or (c4410) or (c4009) or (c0447) or (c2978) or (c1911) or (c0762) or (c4524 and c2978) or (c0465) or (c0687).
- acetaldehyde + CoA + NAD+ <-> H+ + acetyl-CoA + NADH in the cytosol. acetaldehyde:NAD+ oxidoreductase (CoA-acetylating), encoded by (c4534 and c2980) or (c1705).

sulfoacetaldehyde degradation IV
- acetaldehyde + CoA + NAD+ <-> H+ + acetyl-CoA + NADH in the cytosol. acetaldehyde:NAD+ oxidoreductase (CoA-acetylating), encoded by (c4534 and c2980) or (c1705).

2-aminoethylphosphonate degradation I
- acetaldehyde + CoA + NAD+ <-> H+ + acetyl-CoA + NADH in the cytosol. acetaldehyde:NAD+ oxidoreductase (CoA-acetylating), encoded by (c4534 and c2980) or (c1705).

L-threonine degradation IV
- L-threonine <-> glycine + acetaldehyde in the cytosol. Low-specificity L-threonine aldolase, encoded by c1003.
- acetaldehyde + CoA + NAD+ <-> H+ + acetyl-CoA + NADH in the cytosol. acetaldehyde:NAD+ oxidoreductase (CoA-acetylating), encoded by (c4534 and c2980) or (c1705).

pyruvate fermentation to acetate III
- CoA + ATP + acetate <-> phosphate + acetyl-CoA + ADP in the cytosol. Acetate:CoA ligase (ADP-forming), encoded by c3109.
- 2 an oxidized ferredoxin [iron-sulfur] cluster + pyruvate + CoA <-> acetyl-CoA + CO2 + 2 a reduced ferredoxin [iron-sulfur] cluster + H+ in the cytosol. pyruvate oxidoreductase, encoded by c1127.

acetate and ATP formation from acetyl-CoA II
- CoA + ATP + acetate <-> phosphate + acetyl-CoA + ADP in the cytosol. Acetate:CoA ligase (ADP-forming), encoded by c3109.

acetate conversion to acetyl-CoA
- CoA + ATP + acetate -> AMP + acetyl-CoA + diphosphate in the cytosol. Acetyl-coenzyme A synthetase, encoded by c5064.

cis-genanyl-CoA degradation
- CoA + ATP + acetate -> AMP + acetyl-CoA + diphosphate in the cytosol. Acetyl-coenzyme A synthetase, encoded by c5064.

ethanol degradation IV
- CoA + ATP + acetate -> AMP + acetyl-CoA + diphosphate in the cytosol. Acetyl-coenzyme A synthetase, encoded by c5064.
- ethanol + hydrogen peroxide -> 2 H2O + acetaldehyde in the cytosol. Catalase HPII, encoded by (c2131) or (c4900).

ethanol degradation II
- CoA + ATP + acetate -> AMP + acetyl-CoA + diphosphate in the cytosol. Acetyl-coenzyme A synthetase, encoded by c5064.
- ethanol + NAD+ <-> acetaldehyde + NADH + H+ in the cytosol. Alcohol dehydrogenase, propanol-preferring, encoded by (c4828) or (c4524) or (c1705) or (c4410) or (c4009) or (c0447) or (c2978) or (c1911) or (c0762) or (c4524 and c2978) or (c0465) or (c0687).

ethanol degradation III
- CoA + ATP + acetate -> AMP + acetyl-CoA + diphosphate in the cytosol. Acetyl-coenzyme A synthetase, encoded by c5064.

glycine degradation (Stickland reaction)
- ATP + acetate <-> ADP + acetyl phosphate in the cytosol. Acetate kinase, encoded by (c4530) or (c2838).

acetate and ATP formation from acetyl-CoA I
- ATP + acetate <-> ADP + acetyl phosphate in the cytosol. Acetate kinase, encoded by (c4530) or (c2838).
- phosphate + acetyl-CoA <-> CoA + acetyl phosphate in the cytosol. Phosphate acetyltransferase, encoded by (c2983) or (c2840) or (c2988).

acetoacetate degradation (to acetyl CoA)
- acetyl-CoA + acetoacetate <-> acetate + acetoacetyl-CoA in the cytosol. Putative acetyl-CoA:acetoacetyl-CoA transferase, encoded by c5300.
- 2 acetyl-CoA <-> CoA + acetoacetyl-CoA in the cytosol. Probable acetyl-CoA acetyltransferase, encoded by (c4792) or (c3441) or (c2887) or (c2767).

pyruvate fermentation to (R)-acetoin II
- H+ + 2 pyruvate -> (S)-2-acetolactate + CO2 in the cytosol. Acetolactate synthase isozyme III, encoded by (c0095) or (c4690) or (c0096) or (c4691) or (c4596) or (c4595).

pyruvate fermentation to (R)-acetoin I
- H+ + 2 pyruvate -> (S)-2-acetolactate + CO2 in the cytosol. Acetolactate synthase isozyme III, encoded by (c0095) or (c4690) or (c0096) or (c4691) or (c4596) or (c4595).
- an oxidized unknown electron carrier + (S)-2-acetolactate + H+ -> a reduced unknown two electron carrier + diacetyl + CO2 in the cytosol. RXN-6081, no gene assigned.

(R)- and (S)-3-hydroxybutanoate biosynthesis (engineered)
- 2 acetyl-CoA <-> CoA + acetoacetyl-CoA in the cytosol. Probable acetyl-CoA acetyltransferase, encoded by (c4792) or (c3441) or (c2887) or (c2767).
- (S)-3-hydroxybutanoyl-CoA + NAD+ <-> acetoacetyl-CoA + NADH + H+ in the cytosol. (S)-3-Hydroxybutanoyl-CoA:NAD+ oxidoreductase, encoded by (c2886) or (c4793) or (c2467).

2-deoxy-D-ribose degradation II
- 2 acetyl-CoA <-> CoA + acetoacetyl-CoA in the cytosol. Probable acetyl-CoA acetyltransferase, encoded by (c4792) or (c3441) or (c2887) or (c2767).
- D-glycerate + ATP -> H+ + 2-phospho-D-glycerate + ADP in the cytosol. Glycerate kinase 2, encoded by (c3879) or (c0628).

methyl tert-butyl ether degradation
- 2 acetyl-CoA <-> CoA + acetoacetyl-CoA in the cytosol. Probable acetyl-CoA acetyltransferase, encoded by (c4792) or (c3441) or (c2887) or (c2767).
- (S)-3-hydroxybutanoyl-CoA + NAD+ <-> acetoacetyl-CoA + NADH + H+ in the cytosol. (S)-3-Hydroxybutanoyl-CoA:NAD+ oxidoreductase, encoded by (c2886) or (c4793) or (c2467).

isoprene biosynthesis II (engineered)
- 2 acetyl-CoA <-> CoA + acetoacetyl-CoA in the cytosol. Probable acetyl-CoA acetyltransferase, encoded by (c4792) or (c3441) or (c2887) or (c2767).
- isopentenyl diphosphate <-> prenyl diphosphate in the cytosol. Isopentenyl-diphosphate delta-isomerase, encoded by c3467.

isopropanol biosynthesis (engineered)
- 2 an oxidized ferredoxin [iron-sulfur] cluster + pyruvate + CoA <-> acetyl-CoA + CO2 + 2 a reduced ferredoxin [iron-sulfur] cluster + H+ in the cytosol. pyruvate oxidoreductase, encoded by c1127.
- 2 acetyl-CoA <-> CoA + acetoacetyl-CoA in the cytosol. Probable acetyl-CoA acetyltransferase, encoded by (c4792) or (c3441) or (c2887) or (c2767).

mevalonate pathway I
- 2 acetyl-CoA <-> CoA + acetoacetyl-CoA in the cytosol. Probable acetyl-CoA acetyltransferase, encoded by (c4792) or (c3441) or (c2887) or (c2767).
- isopentenyl diphosphate <-> prenyl diphosphate in the cytosol. Isopentenyl-diphosphate delta-isomerase, encoded by c3467.

mevalonate pathway IV (archaea)
- 2 acetyl-CoA <-> CoA + acetoacetyl-CoA in the cytosol. Probable acetyl-CoA acetyltransferase, encoded by (c4792) or (c3441) or (c2887) or (c2767).
- isopentenyl diphosphate <-> prenyl diphosphate in the cytosol. Isopentenyl-diphosphate delta-isomerase, encoded by c3467.

mevalonate pathway III (archaea)
- 2 acetyl-CoA <-> CoA + acetoacetyl-CoA in the cytosol. Probable acetyl-CoA acetyltransferase, encoded by (c4792) or (c3441) or (c2887) or (c2767).
- isopentenyl diphosphate <-> prenyl diphosphate in the cytosol. Isopentenyl-diphosphate delta-isomerase, encoded by c3467.

acetyl-CoA fermentation to butanoate
- butanoyl-CoA + acetate <-> butanoate + acetyl-CoA in the cytosol. Acetate CoA-transferase, encoded by (c2765) or (c2764) or (c2089) or (c5024).
- 2 acetyl-CoA <-> CoA + acetoacetyl-CoA in the cytosol. Probable acetyl-CoA acetyltransferase, encoded by (c4792) or (c3441) or (c2887) or (c2767).

polyhydroxybutanoate biosynthesis
- 2 acetyl-CoA <-> CoA + acetoacetyl-CoA in the cytosol. Probable acetyl-CoA acetyltransferase, encoded by (c4792) or (c3441) or (c2887) or (c2767).

ethylmalonyl-CoA pathway
- 2 acetyl-CoA <-> CoA + acetoacetyl-CoA in the cytosol. Probable acetyl-CoA acetyltransferase, encoded by (c4792) or (c3441) or (c2887) or (c2767).

2-methylpropene degradation
- 2 acetyl-CoA <-> CoA + acetoacetyl-CoA in the cytosol. Probable acetyl-CoA acetyltransferase, encoded by (c4792) or (c3441) or (c2887) or (c2767).
- (S)-3-hydroxybutanoyl-CoA + NAD+ <-> acetoacetyl-CoA + NADH + H+ in the cytosol. (S)-3-Hydroxybutanoyl-CoA:NAD+ oxidoreductase, encoded by (c2886) or (c4793) or (c2467).

mevalonate pathway II (archaea)
- 2 acetyl-CoA <-> CoA + acetoacetyl-CoA in the cytosol. Probable acetyl-CoA acetyltransferase, encoded by (c4792) or (c3441) or (c2887) or (c2767).
- isopentenyl diphosphate <-> prenyl diphosphate in the cytosol. Isopentenyl-diphosphate delta-isomerase, encoded by c3467.

PWY66-429
- ATP + acetyl-CoA + hydrogencarbonate -> ADP + phosphate + malonyl-CoA + H+ in the cytosol. Biotin carboxyl carrier protein of acetyl-CoA carboxylase, encoded by (c0223) or (c2861) or (c4012) or (c4011).
- malonyl-CoA + a soluble [acyl-carrier protein] -> CoA + a malonyl-[acp] in the cytosol. Malonyl CoA-acyl carrier protein transacylase, encoded by (c1361) or (c2463).

fatty acid biosynthesis initiation (type I)
- ATP + acetyl-CoA + hydrogencarbonate -> ADP + phosphate + malonyl-CoA + H+ in the cytosol. Biotin carboxyl carrier protein of acetyl-CoA carboxylase, encoded by (c0223) or (c2861) or (c4012) or (c4011).

jadomycin biosynthesis
- ATP + acetyl-CoA + hydrogencarbonate -> ADP + phosphate + malonyl-CoA + H+ in the cytosol. Biotin carboxyl carrier protein of acetyl-CoA carboxylase, encoded by (c0223) or (c2861) or (c4012) or (c4011).

phosphate acquisition
- H2O + a phosphate monoester -> an alcohol + phosphate in the cytosol. Acid phosphatase surE, encoded by (c1121) or (c5045) or (c3311).

N-acetylneuraminate and N-acetylmannosamine degradation II
- N-acetylneuraminate <-> pyruvate + N-Acetyl-D-mannosamine in the cytosol. N-acetylneuraminate lyase subunit, encoded by c3979 and c3639.

L-cysteine biosynthesis I
- L-serine + acetyl-CoA -> O-acetyl-L-serine + CoA in the cytosol. Serine acetyltransferase, encoded by c4429.
- O-acetyl-L-serine + hydrogen sulfide -> L-cysteine + acetate + H+ in the cytosol. Cysteine synthase A, encoded by (c3036) or (c2955) or (c2948).

alkane biosynthesis I
- a long-chain fatty acid + a soluble [acyl-carrier protein] + ATP -> a long-chain fatty acyl-[acyl-carrier protein] + AMP + diphosphate in the cytosol. acyl-ACP synthetase, encoded by c3431.

fatty acid beta-oxidation (peroxisome, yeast)
- a 2,3,4-saturated fatty acid + CoA + ATP -> a 2,3,4-saturated fatty acyl CoA + diphosphate + AMP in the cytosol. 2,3,4-saturated fatty acyl-CoA synthetase, encoded by (c2209) or (c3109).
- CoA + a 2,3,4-saturated 3-oxoacyl-CoA -> a 2,3,4-saturated fatty acyl CoA + acetyl-CoA in the cytosol. Probable 3-ketoacyl-CoA thiolase, encoded by (c4792) or (c2887) or (c2767).

4-aminobenzoate biosynthesis II
- 4-amino-4-deoxychorismate -> H+ + 4-aminobenzoate + pyruvate in the cytosol. 4-amino-4-deoxychorismate lyase, encoded by (c1366) or (c1369).

4-aminobenzoate biosynthesis
- chorismate + L-glutamine <-> 4-amino-4-deoxychorismate + L-glutamate in the cytosol. Para-aminobenzoate synthase component I, encoded by (c2217) or (c4135) or (c4221).
- 4-amino-4-deoxychorismate -> H+ + 4-aminobenzoate + pyruvate in the cytosol. 4-amino-4-deoxychorismate lyase, encoded by (c1366) or (c1369).

autoinducer AI-2 biosynthesis I
- S-adenosyl-L-homocysteine + H2O -> S-ribosyl-L-homocysteine + adenine in the cytosol. MTA/SAH nucleosidase, encoded by c0195.
- S-ribosyl-L-homocysteine -> L-homocysteine + autoinducer 2 in the cytosol. S-(5-deoxy-D-ribos-5-yl)-L-homocysteine homocysteine-lyase, encoded by c3244.

autoinducer AI-2 biosynthesis II (Vibrio)
- S-adenosyl-L-homocysteine + H2O -> S-ribosyl-L-homocysteine + adenine in the cytosol. MTA/SAH nucleosidase, encoded by c0195.
- S-ribosyl-L-homocysteine -> L-homocysteine + autoinducer 2 in the cytosol. S-(5-deoxy-D-ribos-5-yl)-L-homocysteine homocysteine-lyase, encoded by c3244.

adenine and adenosine salvage I
- phosphate + adenosine <-> adenine + α-D-ribose-1-phosphate in the cytosol. Purine nucleoside phosphorylase, encoded by c5468.
- adenine + 5-phospho-α-D-ribose 1-diphosphate -> AMP + diphosphate in the cytosol. Adenine phosphoribosyltransferase, encoded by c0588.

adenine and adenosine salvage II
- adenine + 5-phospho-α-D-ribose 1-diphosphate -> AMP + diphosphate in the cytosol. Adenine phosphoribosyltransferase, encoded by c0588.

sulfate activation for sulfonation
- H+ + ATP + sulfate <-> adenosine 5'-phosphosulfate + diphosphate in the cytosol. Sulfate adenylyltransferase, encoded by (c3319) or (c3318).
- adenosine 5'-phosphosulfate + ATP -> H+ + 3'-phosphoadenylyl-sulfate + ADP in the cytosol. Adenylylsulfate kinase, encoded by (c3318) or (c3317).

menaquinol-8 biosynthesis
- S-adenosyl-L-methionine + demethylmenaquinol-8 -> menaquinol-8 + H+ + S-adenosyl-L-homocysteine in the cytosol. Ubiquinone/menaquinone biosynthesis methyltransferase ubiE, encoded by (c4782) or (c4881).

adenosine deoxyribonucleotides de novo biosynthesis
- ADP + a reduced thioredoxin -> dADP + an oxidized thioredoxin + H2O in the cytosol. ADP reductase, encoded by (c3228) or (c2776) or (c3229) or (c2777) or (c3348).
- dADP + ATP -> dATP + ADP in the cytosol. Nucleoside diphosphate kinase, encoded by c3041.

putrescine biosynthesis I
- L-arginine + H+ -> agmatine + CO2 in the cytosol. Biosynthetic arginine decarboxylase, encoded by (c5122) or (c3524).
- H2O + agmatine -> urea + putrescine in the cytosol. Agmatinase, encoded by (c3522) or (c3816).

L-arginine degradation III (arginine decarboxylase/agmatinase pathway)
- L-arginine + H+ -> agmatine + CO2 in the cytosol. Biosynthetic arginine decarboxylase, encoded by (c5122) or (c3524).
- H2O + agmatine -> urea + putrescine in the cytosol. Agmatinase, encoded by (c3522) or (c3816).